D-Amino acid metabolism - Agrococcus sp. SL85
KEGG pathway agrs00470
Organism: Agrococcus sp. SL85 (Prokaryotes > Bacteria > Actinomycetota > Agrococcus)
Genes are placed on KEGG's reference pathway by orthology. The organism may not use every step.
Only part of this genome's gene assignments is listed here.
Class: Metabolism > Metabolism of other amino acids

[Reactions]
  D-Glutamine => D-Glutamate. D-Glutamine + H2O <=> D-Glutamate + Ammonia (R01579, EC 3.5.1.2). Catalysed by phosphoribosylformylglycinamidine synthase subunit PurQ / glutaminase: purQ (OVA14_05905).
  L-Glutamate <=> D-Glutamate (R00260, EC 5.1.1.3). Catalysed by glutamate racemase: murI (OVA14_09240).
  LL-2,6-Diaminoheptanedioate <=> meso-2,6-Diaminoheptanedioate (R02735, EC 5.1.1.7). Catalysed by diaminopimelate epimerase: dapF (OVA14_00155).
